# Mycolic acid biosynthesis - Lactobacillus helveticus DPC 4571
KEGG pathway lhe00074
Organism: Lactobacillus helveticus DPC 4571 (Prokaryotes > Bacteria > Bacilli > Lactobacillus)
The steps and any description are KEGG's general ones. This genome's genes are matched to them by orthology.
Class: Metabolism > Lipid metabolism

Reactions
* Malonyl-CoA + Acyl-carrier protein => Malonyl-[acyl-carrier protein]. Malonyl-CoA + Acyl-carrier protein <=> CoA + Malonyl-[acyl-carrier protein] (R01626, EC 2.3.1.39). Catalysed by [acyl-carrier-protein] S-malonyltransferase: lhv_1930.
* Apo-[acyl-carrier protein] => Acyl-carrier protein. CoA + Apo-[acyl-carrier protein] <=> Adenosine 3',5'-bisphosphate + Acyl-carrier protein (R01625, EC 2.7.8.7). Catalysed by holo-[acyl-carrier protein] synthase: lhv_0284.

Other genes on the map
* lhv_1392: Carrier protein ACP [K02078]
* lhv_1931: Acyl carrier [K02078]
